Pathway: Cationic antimicrobial peptide (CAMP) resistance - Escherichia coli DH1
KEGG pathway edh01503
Organism: Escherichia coli DH1 (Prokaryotes > Bacteria > Enterobacteria > Escherichia)
Projected from a reference pathway through KEGG orthologs, so not all of it need apply to this organism.
Class: Human Diseases > Drug resistance: antimicrobial

Interactions and regulation (reference wiring, genes placed by orthology)
- Key: -> activation, -| inhibition, => induced expression, =| repressed expression, --- binding, -+- dissociation, ..> indirect effect, -/- lost interaction, ... state change.
- C18G peptide -> EcDH1_2518 [phoQ]
- EcDH1_2518 [phoQ] -> EcDH1_2517 [phoP]
- EcDH1_2517 [phoP] => EcDH1_3003 [pagP]; EcDH1_1405 [arnB]; EcDH1_1404 [arnC]; EcDH1_1403 [arnA]; EcDH1_1402 [arnD]; EcDH1_1401 [arnT]; EcDH1_1400 [arnE]; EcDH1_1399 [arnF]; EcDH1_1398 [pmrD]
- EcDH1_1398 [pmrD] -> EcDH1_3879 [basR]
- EcDH1_3879 [basR] => EcDH1_1405 [arnB]; EcDH1_1404 [arnC]; EcDH1_1403 [arnA]; EcDH1_1402 [arnD]; EcDH1_1401 [arnT]; EcDH1_1400 [arnE]; EcDH1_1399 [arnF]; EcDH1_3878 [eptA]
- EcDH1_3880 [basS] -> EcDH1_3879 [basR]
- EcDH1_2352 [sapA] --- EcDH1_2353 [sapB]
- EcDH1_2355 [sapD] --- EcDH1_2353 [sapB]
- EcDH1_2356 [sapF] --- EcDH1_2354 [sapC]
- EcDH1_3410 [cutF] -> EcDH1_4073 [cpxA]
- EcDH1_4073 [cpxA] -> EcDH1_4072 [cpxR]
- EcDH1_4072 [cpxR] => EcDH1_0874 [amiABC]/EcDH1_1226 [amiABC]/EcDH1_3824 [amiABC]; EcDH1_2534 [ldtA_B_C_E]; EcDH1_3441 [degP]; EcDH1_4126 [dsbA]; EcDH1_0349 [PPIA]; EcDH1_2115 [marA]
- EcDH1_2115 [marA] => EcDH1_3147 [acrA]; EcDH1_3148 [acrB]; EcDH1_0665 [tolC]
- EcDH1_3147 [acrA] --- EcDH1_3148 [acrB]
- the complex of EcDH1_3147 [acrA] + EcDH1_3148 [acrB] --- EcDH1_0665 [tolC]
- EcDH1_3422 [lpxA] -> KDO2-lipid A

Genes
- EcDH1_2518: histidine kinase [K07637; EC 2.7.13.3]
- EcDH1_2517: two component transcriptional regulator, winged helix family [K07660]
- EcDH1_0166: sulfatase [K12975; EC 2.7.8.42]
- EcDH1_3003: Antimicrobial peptide resistance and lipid A acylation PagP [K12973; EC 2.3.1.251]
- EcDH1_1405: DegT/DnrJ/EryC1/StrS aminotransferase [K07806; EC 2.6.1.87]
- EcDH1_1404: glycosyl transferase family 2 [K10012; EC 2.4.2.53]
- EcDH1_1403: NAD-dependent epimerase/dehydratase [K10011; EC 2.1.2.13, 1.1.1.305]
- EcDH1_1402: polysaccharide deacetylase [K13014; EC 3.5.1.-]
- EcDH1_1401: glycosyl transferase family 39 [K07264; EC 2.4.2.43]
- EcDH1_1400: small multidrug resistance protein [K12962]
- EcDH1_1399: conserved hypothetical protein [K12963]
- EcDH1_1398: polymyxin resistance protein B [K19238]
- EcDH1_3880: histidine kinase [K07643; EC 2.7.13.3]
- EcDH1_3879: two component transcriptional regulator, winged helix family [K07771]
- EcDH1_3878: sulfatase [K03760; EC 2.7.8.43]
- EcDH1_2352: extracellular solute-binding protein family 5 [K19226]
- EcDH1_2353: binding-protein-dependent transport systems inner membrane component [K19227]
- EcDH1_2354: binding-protein-dependent transport systems inner membrane component [K19228]
- EcDH1_2355: oligopeptide/dipeptide ABC transporter, ATPase subunit [K19229]
- EcDH1_2356: ABC transporter related protein [K19230]
- EcDH1_3410: copper resistance lipoprotein NlpE [K06079]
- EcDH1_4073: histidine kinase [K07640; EC 2.7.13.3]
- EcDH1_4072: two component transcriptional regulator, winged helix family [K07662]
- EcDH1_0874: N-acetylmuramoyl-L-alanine amidase [K01448; EC 3.5.1.28]
- EcDH1_1226: N-acetylmuramoyl-L-alanine amidase [K01448; EC 3.5.1.28]
- EcDH1_3824: N-acetylmuramoyl-L-alanine amidase [K01448; EC 3.5.1.28]
- EcDH1_2534: ErfK/YbiS/YcfS/YnhG family protein [K19236]
- EcDH1_3441: protease Do [K04771; EC 3.4.21.107]
- EcDH1_4126: DSBA oxidoreductase [K03673; EC 1.8.4.15]
- EcDH1_0349: Peptidylprolyl isomerase [K03767; EC 5.2.1.8]
- EcDH1_2115: transcriptional regulator, AraC family [K13632]
- EcDH1_3147: efflux transporter, RND family, MFP subunit [K03585]
- EcDH1_3148: transporter, hydrophobe/amphiphile efflux-1 (HAE1) family [K18138]
- EcDH1_0665: type I secretion outer membrane protein, TolC family [K12340]
- EcDH1_3422: acyl-(acyl-carrier-protein)--UDP-N-acetylglucosamine O-acyltransferase [K00677; EC 2.3.1.129]
